Transport reactions in Leuconostoc mesenteroides subsp. mesenteroides ATCC 8293
Subsystem of Koduru2022 - Leuconostoc mesenteroides subsp. mesenteroides ATCC 8293 (saranicolesousa/Project), a genome-scale metabolic model of Leuconostoc mesenteroides subsp. mesenteroides ATCC 8293. It holds 144 reactions and 145 genes.

1. D-fructose transport via PEP:Pyr PTS (FRUpts), EC 2.7.1.69
   D-Fructose [extracellular] + Phosphoenolpyruvate [cytoplasm] <-> D-Fructose 1-phosphate [cytoplasm] + Pyruvate [cytoplasm]
   Genes: LEUM_RS06215 and (LEUM_RS06220 or LEUM_RS08620 or LEUM_RS09720) and LEUM_RS06205 and LEUM_RS06210 and ptsP [LEUM_RS08675]

2. arbutin transport via PEP Pyr PTS (ARBTpts), EC 2.7.1.69
   Arbutin [extracellular] + Phosphoenolpyruvate [cytoplasm] <-> Arbutin 6-phosphate [cytoplasm] + Pyruvate [cytoplasm]
   Genes: ptsP [LEUM_RS08675]

3. D glucosamine transport via PEP Pyr PTS (GAMpts), EC 2.7.1.69
   D-Glucosamine [extracellular] + Phosphoenolpyruvate [cytoplasm] <-> D-Glucosamine 6-phosphate [cytoplasm] + Pyruvate [cytoplasm]
   Genes: ptsP [LEUM_RS08675]

4. D alanine transport inout via proton symport (ALA_Dt6)
   D-Alanine [extracellular] + H+ [extracellular] <-> D-Alanine [cytoplasm] + H+ [cytoplasm]
   Genes: LEUM_RS03230 or LEUM_RS03230

5. L-arginine transport via ABC system (ARGabc), EC 3.6.3.21
   L-Arginine [extracellular] + ATP [cytoplasm] + H2O [cytoplasm] -> ADP [cytoplasm] + L-Arginine [cytoplasm] + H+ [cytoplasm] + Phosphate [cytoplasm]
   Genes: LEUM_RS06030 and LEUM_RS03070 and COBRAProtein501 [LLNZ_RS02815]

6. Arginine transporter (ARGt2)
   L-Arginine [extracellular] + H+ [extracellular] <-> L-Arginine [cytoplasm] + H+ [cytoplasm]

7. choline transport via ABC system (CHLabc)
   ATP [cytoplasm] + Choline [extracellular] + H2O [cytoplasm] -> ADP [cytoplasm] + Choline [cytoplasm] + H+ [cytoplasm] + Phosphate [cytoplasm]
   Genes: LEUM_RS04970 and LEUM_RS04975

8. iron II transport via ABC system (FE2abc)
   ATP [cytoplasm] + Fe2 [extracellular] + H2O [cytoplasm] -> ADP [cytoplasm] + Ferrous ion [cytoplasm] + H+ [cytoplasm] + Phosphate [cytoplasm]
   Genes: feoB [LEUM_RS01380]

9. D galactose transport in via proton symport (GALt2)
   D-Galactose [extracellular] + H+ [extracellular] -> D-Galactose [cytoplasm] + H+ [cytoplasm]
   Genes: LEUM_RS06415

10. L glutamate transport via ABC system (GLUabc), EC 3.6.3.21
   ATP [cytoplasm] + L-Glutamate [extracellular] + H2O [cytoplasm] -> ADP [cytoplasm] + L-Glutamate [cytoplasm] + H+ [cytoplasm] + Phosphate [cytoplasm]
   Genes: LEUM_RS06030 and LEUM_RS03070

11. Glutamate transporter (GLUt6)
   L-Glutamate [extracellular] + H+ [extracellular] <-> L-Glutamate [cytoplasm] + H+ [cytoplasm]

12. glycine betaine transport via ABC system (GLYBabc)
   ATP [cytoplasm] + Glycine_betaine [extracellular] + H2O [cytoplasm] -> ADP [cytoplasm] + Glycine_betaine [cytoplasm] + H+ [cytoplasm] + Phosphate [cytoplasm]
   Genes: (LEUM_RS04970 and LEUM_RS04975) or (LEUM_RS01730 and LEUM_RS01735)

13. glycerol transport via uniport (facilitated diffusion) (GLYCt1)
   Glycerol [extracellular] -> Glycerol [cytoplasm]
   Genes: larD [LEUM_RS06795] or larD [LEUM_RS06795] or COBRAProtein524 [LLNZ_RS11650]

14. guanine transport in via proton symport (GUAt2)
   Guanine [extracellular] + H+ [extracellular] -> Guanine [cytoplasm] + H+ [cytoplasm]
   Genes: LEUM_RS02015

15. L-methionine transport via ABC system (METabc)
   ATP [cytoplasm] + H2O [cytoplasm] + L-Methionine [extracellular] -> ADP [cytoplasm] + H+ [cytoplasm] + L-Methionine [cytoplasm] + Phosphate [cytoplasm]
   Genes: (LEUM_RS02080 and LEUM_RS02085 and COBRAProtein530 [LLNZ_RS01750]) or (LEUM_RS02080 and LEUM_RS02085 and LEUM_RS02100) or (LEUM_RS02080 and LEUM_RS02085 and LEUM_RS02100) or (LEUM_RS02080 and LEUM_RS02085 and LEUM_RS02100)

16. Methionine transporter (METt6)
   H+ [extracellular] + L-Methionine [extracellular] <-> H+ [cytoplasm] + L-Methionine [cytoplasm]

17. ammonia transport via diffusion (NH4t)
   Ammonium [extracellular] <-> Ammonium [cytoplasm]
   Genes: LEUM_RS03780

18. diphosphate transport in via ABC system (PPIabc)
   ATP [cytoplasm] + H2O [cytoplasm] + Diphosphate [extracellular] -> ADP [cytoplasm] + H+ [cytoplasm] + Phosphate [cytoplasm] + Diphosphate [cytoplasm]
   Genes: pstB [LEUM_RS02895] and pstB [LEUM_RS02890] and pstA [LEUM_RS02885] and pstC [LEUM_RS02880] and COBRAProtein537 [LLNZ_RS09490] and COBRAProtein538 [LLNZ_RS09495]

19. D-sorbitol transport via PEP:Pyr PTS (SBTpts), EC 2.7.1.69
   Phosphoenolpyruvate [cytoplasm] + D-Sorbitol [extracellular] -> Pyruvate [cytoplasm] + D-Sorbitol 6-phosphate [cytoplasm]
   Genes: LEUM_RS08680 and ptsP [LEUM_RS08675]

20. D serine transport inout via proton symport (SER_Dt6)
   H+ [extracellular] + D-Serine [extracellular] <-> H+ [cytoplasm] + D-Serine [cytoplasm]
   Genes: LEUM_RS03230 or LEUM_RS03230

21. sucrose transport via PEP:Pyr PTS (SUCpts), EC 2.7.1.69
   Phosphoenolpyruvate [cytoplasm] + Sucrose [extracellular] -> Pyruvate [cytoplasm] + Sucrose 6-phosphate [cytoplasm]
   Genes: (LEUM_RS08680 and ptsP [LEUM_RS08675]) or (COBRAProtein542 [LLNZ_RS07200] and LEUM_RS08680 and ptsP [LEUM_RS08675])

22. ZN2abc2
   ATP [cytoplasm] + H2O [cytoplasm] + Zinc [extracellular] -> ADP [cytoplasm] + H+ [cytoplasm] + Phosphate [cytoplasm] + Zinc [cytoplasm]
   Genes: LEUM_RS07875 and COBRAProtein551 [LLNZ_RS12015] and COBRAProtein552 [LLNZ_RS12020]

23. Manganese transport via ABC system (Mnabc)
   ATP [cytoplasm] + H2O [cytoplasm] + Manganese ion [extracellular] -> ADP [cytoplasm] + H+ [cytoplasm] + Manganese ion [cytoplasm] + Phosphate [cytoplasm]
   Genes: (LEUM_RS07880 and LEUM_RS07875 and LEUM_RS04645 and LEUM_RS04640 and LEUM_RS03925 and LEUM_RS03920) or (LEUM_RS04705 and LEUM_RS04025 and LEUM_RS02115 and LEUM_RS00245)

24. Zn cation transporter (Znt)
   Zinc [extracellular] -> Zinc [cytoplasm]
   Genes: LEUM_RS03425 or LEUM_RS03995 or LEUM_RS09175

25. Co cation transporter (Cot)
   CO2 [extracellular] -> CO2 [cytoplasm]
   Genes: LEUM_RS03425 or LEUM_RS03995 or LEUM_RS09175 or LEUM_RS10030

26. Cobalt transport via ABC system (Coabc)
   CO2 [extracellular] + ATP [cytoplasm] + H2O [cytoplasm] -> CO2 [cytoplasm] + ADP [cytoplasm] + H+ [cytoplasm] + Phosphate [cytoplasm]
   Genes: (LEUM_RS09610 and LEUM_RS09605 and LEUM_RS07560 and LEUM_RS07555 and LEUM_RS07550 and LEUM_RS04455 and LEUM_RS03735 and LEUM_RS03730 and LEUM_RS01095 and LEUM_RS01090 and LEUM_RS01085) or (LEUM_RS04025 and LEUM_RS02115 and LEUM_RS00245) or LEUM_RS01635

27. Nickel permease (Nit2)
   Nickel ion [extracellular] + H+ [extracellular] -> Nickel ion [cytoplasm] + H+ [cytoplasm]
   Genes: LEUM_RS09845

28. Nickel transport via ABC system (Niabc)
   Nickel ion [extracellular] + ATP [cytoplasm] + H2O [cytoplasm] -> Nickel ion [cytoplasm] + ADP [cytoplasm] + H+ [cytoplasm] + Phosphate [cytoplasm]
   Genes: LEUM_RS09390 or (LEUM_RS04705 and LEUM_RS04025 and LEUM_RS02115 and LEUM_RS00245)

29. Molybdenum transport via ABC system (Moabc)
   Molybdenum ion [extracellular] + ATP [cytoplasm] + H2O [cytoplasm] -> Molybdenum ion [cytoplasm] + ADP [cytoplasm] + H+ [cytoplasm] + Phosphate [cytoplasm]
   Genes: LEUM_RS09545 or (LEUM_RS04705 and LEUM_RS04025 and LEUM_RS02115 and LEUM_RS00245)

30. D-mannose transport via PEP:Pyr PTS (MANpts), EC 2.7.1.69
   D-Mannose [extracellular] + Phosphoenolpyruvate [cytoplasm] -> D-Mannose 6-phosphate [cytoplasm] + Pyruvate [cytoplasm]
   Genes: (LEUM_RS06205 or LEUM_RS08610) and (LEUM_RS06210 or LEUM_RS08615) and (LEUM_RS06220 or LEUM_RS08620) and LEUM_RS06215 and ptsP [LEUM_RS08675]

31. cellobiose transport via PEP:Pyr PTS (CELBpts), EC 2.7.1.69
   cellobiose [extracellular] + Phosphoenolpyruvate [cytoplasm] -> 6-Phospho-beta-D-glucosyl-(1,4)-D-glucose [cytoplasm] + Pyruvate [cytoplasm]
   Genes: (LEUM_RS02480 or ((LEUM_RS04525 or LEUM_RS04580) and (LEUM_RS04535 or LEUM_RS04590) and (celB [LEUM_RS04545] or LEUM_RS04585 or LEUM_RS08860))) and ptsP [LEUM_RS08675]

32. trehalose transport via PEP:Pyr PTS (TREpts), EC 2.7.1.69
   Phosphoenolpyruvate [cytoplasm] + trehalose [extracellular] -> Pyruvate [cytoplasm] + alpha,alpha'-Trehalose 6-phosphate [cytoplasm]
   Genes: LEUM_RS04390 and ptsP [LEUM_RS08675]

33. N-Acetyl-D-glucosamine transport via PEP:Pyr PTS (ACGAMpts), EC 2.7.1.69
   N-Acetyl-D-glucosamine [extracellular] + Phosphoenolpyruvate [cytoplasm] -> N-Acetyl-D-glucosamine 6-phosphate [cytoplasm] + Pyruvate [cytoplasm]
   Genes: LEUM_RS02480 and ptsP [LEUM_RS08675]

34. putrescine ABC transporter ATPase (PTRCabc), EC 3.6.3.31
   ATP [cytoplasm] + H2O [cytoplasm] + Putrescine [extracellular] -> ADP [cytoplasm] + H+ [cytoplasm] + Phosphate [cytoplasm] + Putrescine [cytoplasm]
   Genes: COBRAProtein591 [LEUM_RS00915] and LEUM_RS00920 and LEUM_RS00925

35. spermidine ABC transporter ATPase (SPMDabc), EC 3.6.3.31
   ATP [cytoplasm] + H2O [cytoplasm] + Spermidine [extracellular] -> ADP [cytoplasm] + H+ [cytoplasm] + Phosphate [cytoplasm] + Spermidine [cytoplasm]
   Genes: COBRAProtein591 [LEUM_RS00915] and LEUM_RS00920 and LEUM_RS00925

36. ABC transporter of phosphate (PIabc), EC 3.6.3.27
   ATP [cytoplasm] + H2O [cytoplasm] + Phosphate [extracellular] -> ADP [cytoplasm] + H+ [cytoplasm] + 2 Phosphate [cytoplasm]
   Genes: LEUM_RS02865 and LEUM_RS02875 and pstC [LEUM_RS02880] and pstA [LEUM_RS02885] and pstB [LEUM_RS02890] and pstB [LEUM_RS02895]

37. ABC transporter of nitrate (NO3abc)
   ATP [cytoplasm] + H2O [cytoplasm] + Nitrate [extracellular] -> ADP [cytoplasm] + H+ [cytoplasm] + Nitrate [cytoplasm] + Phosphate [cytoplasm]
   Genes: LEUM_RS05615 and LEUM_RS05620 and LEUM_RS05625

38. ABC transporter of hydrogen carbonate (HCO3abc)
   ATP [cytoplasm] + H2O [cytoplasm] + Bicarbonate [extracellular] -> ADP [cytoplasm] + H+ [cytoplasm] + Bicarbonate [cytoplasm] + Phosphate [cytoplasm]
   Genes: LEUM_RS05615 and LEUM_RS05620 and LEUM_RS05625

39. D-xylose proton-symporter (XYLt2)
   H+ [extracellular] + D-Xylose [extracellular] -> H+ [cytoplasm] + D-Xylose [cytoplasm]
   Genes: LEUM_RS00605 or LEUM_RS04160 or LEUM_RS04230

40. xylose ABC transporter permease (XYLabc)
   ATP [cytoplasm] + H2O [cytoplasm] + D-Xylose [extracellular] -> ADP [cytoplasm] + H+ [cytoplasm] + Phosphate [cytoplasm] + D-Xylose [cytoplasm]
   Genes: LEUM_RS00390

41. ribose ABC transporter permease (RIBabc), EC 3.6.3.17
   ATP [cytoplasm] + H2O [cytoplasm] + D-Ribose [extracellular] -> ADP [cytoplasm] + H+ [cytoplasm] + Phosphate [cytoplasm] + D-Ribose [cytoplasm]
   Genes: LEUM_RS00395

42. arabinose ABC transporter permease (ARABabc)
   L-Arabinose [extracellular] + ATP [cytoplasm] + H2O [cytoplasm] -> ADP [cytoplasm] + L-Arabinose [cytoplasm] + H+ [cytoplasm] + Phosphate [cytoplasm]
   Genes: LEUM_RS00395

43. L-arabinoase extracellular transport (ARAB-Lt)
   L-Arabinose [extracellular] <-> L-Arabinose [cytoplasm]
   Genes: LEUM_RS04160

44. chloride channel protein EriC (Clt)
   Chloride ion [extracellular] -> Chloride ion [cytoplasm]
   Genes: LEUM_RS03895

45. glycerol uptake facilitator related permease (GLYCt2)
   Glycerol [extracellular] + H+ [extracellular] -> Glycerol [cytoplasm] + H+ [cytoplasm]
   Genes: LEUM_RS00240 or larD [LEUM_RS06795]

46. Cyanate permease (CYANTt)
   Cyanate [extracellular] -> Cyanate [cytoplasm] + H+ [cytoplasm]
   Genes: LEUM_RS00910

47. vitamin C permease (ASCBt2)
   Ascorbate [extracellular] + H+ [extracellular] -> Ascorbate [cytoplasm] + H+ [cytoplasm]
   Genes: LEUM_RS02015 or LEUM_RS07820

48. Xanthine permease (XANt2)
   H+ [extracellular] + Xanthine [extracellular] -> H+ [cytoplasm] + Xanthine [cytoplasm]
   Genes: LEUM_RS02015 or LEUM_RS07820 or LEUM_RS09135 or LEUM_RS04550 or LEUM_RS03630

49. Uracil permease (URAt2)
   H+ [extracellular] + Uracil [extracellular] -> H+ [cytoplasm] + Uracil [cytoplasm]
   Genes: LEUM_RS02015 or LEUM_RS07820 or LEUM_RS09135 or LEUM_RS04550 or LEUM_RS03630

50. D-glucose transport via PEP:Pyr PTS (GLCpts), EC 2.7.1.69
   D-Glucose [extracellular] + Phosphoenolpyruvate [cytoplasm] -> D-Glucose 6-phosphate [cytoplasm] + Pyruvate [cytoplasm]
   Genes: (LEUM_RS02475 or LEUM_RS02480 or LEUM_RS04390) and ptsP [LEUM_RS08675]

51. D-glucose permease (GLCt2)
   D-Glucose [extracellular] + H+ [extracellular] -> D-Glucose [cytoplasm] + H+ [cytoplasm]
   Genes: LEUM_RS02300

52. H+/gluconate symporter related permease (GLCNt2)
   D-Gluconate [extracellular] + H+ [extracellular] -> D-Gluconate [cytoplasm] + H+ [cytoplasm]
   Genes: LEUM_RS02445 or LEUM_RS02705 or LEUM_RS04500

53. gamma-aminobutyrate permease (GABAt6)
   4-Aminobutanoate [extracellular] + H+ [extracellular] -> 4-Aminobutanoate [cytoplasm] + H+ [cytoplasm]
   Genes: LEUM_RS03230 or LEUM_RS06380

54. D-fructose transport via PEP:Pyr PTS (f6p generating) (FRUpts2), EC 2.7.1.69
   D-Fructose [extracellular] + Phosphoenolpyruvate [cytoplasm] -> D-Fructose 6-phosphate [cytoplasm] + Pyruvate [cytoplasm]
   Genes: LEUM_RS06215 and (LEUM_RS06220 or LEUM_RS08620 or LEUM_RS09720) and LEUM_RS06205 and LEUM_RS06210 and ptsP [LEUM_RS08675]

55. Galactitol transport via PEP:Pyr PTS (GALTpts), EC 2.7.1.69
   Galactitol [extracellular] + Phosphoenolpyruvate [cytoplasm] -> Galactitol 1 phosphate [cytoplasm] + Pyruvate [cytoplasm]
   Genes: LEUM_RS09710 and ptsP [LEUM_RS08675]

56. mannitol transport via PEP:Pyr PTS (MNLpts), EC 2.7.1.69
   D-Mannitol [extracellular] + Phosphoenolpyruvate [cytoplasm] -> D-Mannitol 1-phosphate [cytoplasm] + Pyruvate [cytoplasm]
   Genes: LEUM_RS09720 and ptsP [LEUM_RS08675]

57. Nicotinamide mononucleotide transporter (NMNt)
   NMN [extracellular] -> Nicotinamide mononucleotide [cytoplasm]
   Genes: pnuC [LEUM_RS07060] or pnuC [LEUM_RS07430]

58. Water Channel (H2Ot5)
   H2O [extracellular] <-> H2O [cytoplasm]
   Genes: LEUM_RS00240 or larD [LEUM_RS06795] or mscL [LEUM_RS03020] or LEUM_RS06275

59. ammonia permease (NH4t2)
   H+ [extracellular] + Ammonium [extracellular] -> H+ [cytoplasm] + Ammonium [cytoplasm]
   Genes: LEUM_RS03780

60. Lysine transporter (LYSt6)
   H+ [extracellular] + L-Lysine [extracellular] <-> H+ [cytoplasm] + L-Lysine [cytoplasm]
   Genes: LEUM_RS09010

61. Nitrate transporter (NO3t)
   Nitrate [extracellular] -> Nitrate [cytoplasm]
   Genes: LEUM_RS06790

62. Formate exporter via passive diffusion (FORt2)
   Formate [cytoplasm] -> Formate [extracellular]
   Genes: LEUM_RS06790

63. Glutamine ABC transporter ATPase (GLNabc), EC 3.6.3.21
   ATP [cytoplasm] + L-Glutamine [extracellular] + H2O [cytoplasm] -> ADP [cytoplasm] + L-Glutamine [cytoplasm] + H+ [cytoplasm] + Phosphate [cytoplasm]
   Genes: (LEUM_RS09410 and LEUM_RS09415 and LEUM_RS09420 and LEUM_RS09425) or (LEUM_RS02140 and LEUM_RS02135 and LEUM_RS02145 and LEUM_RS03070 and LEUM_RS03195) or (LEUM_RS00560 and LEUM_RS00565 and LEUM_RS00570 and LEUM_RS00575) or (LEUM_RS02815 and LEUM_RS02820 and LEUM_RS02825)

64. D-methionine ABC transporter ATPase (METDabc)
   ATP [cytoplasm] + H2O [cytoplasm] + D-Methionine [extracellular] -> ADP [cytoplasm] + H+ [cytoplasm] + D-Methionine [cytoplasm] + Phosphate [cytoplasm]
   Genes: LEUM_RS02080 and LEUM_RS02085 and LEUM_RS02095 and LEUM_RS02100

65. Oxygen diffusion (O2tr)
   O2 [extracellular] <-> Oxygen [cytoplasm]

66. CO2 diffusion (CO2tr)
   CO2 [extracellular] <-> CO2 [cytoplasm]

67. Ethanol transporter (ETOHt1)
   Ethanol [cytoplasm] -> Ethanolamine [extracellular]

68. Acetate transporter (ACt6)
   Acetate [cytoplasm] + H+ [cytoplasm] -> Acetate [extracellular] + H+ [extracellular]

69. Biotin transporter (BTNt2)
   Biotin [extracellular] + H+ [extracellular] -> Biotin [cytoplasm] + H+ [cytoplasm]
   Genes: LEUM_RS01460 [LEUM_0302] or LEUM_RS02520

70. Lactate transporter (D-LACt2)
   H+ [cytoplasm] + D-Lactate [cytoplasm] -> H+ [extracellular] + D-Lactate [extracellular]

71. Nicotinate transporter (NACt2)
   H+ [extracellular] + Nicotinate [extracellular] -> H+ [cytoplasm] + Nicotinate [cytoplasm]

72. Folate transporter (FOLt2)
   Folate [extracellular] + H+ [extracellular] -> Folate [cytoplasm] + H+ [cytoplasm]

73. Thiamine transporter (THMt2)
   H+ [extracellular] + Thiamine [extracellular] -> H+ [cytoplasm] + Thiamine [cytoplasm]

74. Pantothenate transporter (PNTOt2)
   H+ [extracellular] + Pantothenate [extracellular] -> H+ [cytoplasm] + (R)-Pantothenate [cytoplasm]

75. Fructose permease (FRUt2)
   D-Fructose [extracellular] + H+ [extracellular] -> D-Fructose [cytoplasm] + H+ [cytoplasm]
   Genes: LEUM_RS04160

76. Valine transporter (VALt6)
   H+ [extracellular] + L-Valine [extracellular] <-> H+ [cytoplasm] + L-Valine [cytoplasm]

77. Isoleucine transporter (LEUt6)
   H+ [extracellular] + L-Leucine [extracellular] <-> H+ [cytoplasm] + L-Leucine [cytoplasm]

78. Isoleucine transporter (ILEt6)
   H+ [extracellular] + L-Isoleucine [extracellular] <-> H+ [cytoplasm] + L-Isoleucine [cytoplasm]

79. L alanine transport inout via proton symport (ALA_Lt6)
   L-Alanine [extracellular] + H+ [extracellular] <-> L-Alanine [cytoplasm] + H+ [cytoplasm]

80. Aspartate transporter (ASPt2)
   L-Aspartate [extracellular] + H+ [extracellular] <-> L-Aspartate [cytoplasm] + H+ [cytoplasm]

81. Asparagine transporter (ASNt2)
   L-Asparagine [extracellular] + H+ [extracellular] <-> L-Asparagine [cytoplasm] + H+ [cytoplasm]

82. Cysteine transporter (CYSt2)
   L-Cysteine [extracellular] + H+ [extracellular] <-> L-Cysteine [cytoplasm] + H+ [cytoplasm]

83. Phenylalanine transporter (Phet2)
   H+ [extracellular] + L-Phenylalanine [extracellular] <-> H+ [cytoplasm] + L-Phenylalanine [cytoplasm]

84. Serine transporter (SERt6)
   H+ [extracellular] + L-Serine [extracellular] <-> H+ [cytoplasm] + L-Serine [cytoplasm]

85. Tryptophan transporter (TRPt6)
   H+ [extracellular] + L-Tryptophan [extracellular] <-> H+ [cytoplasm] + L-Tryptophan [cytoplasm]

86. Tyrosine transporter (TYRt6)
   H+ [extracellular] + L-Tyrosine [extracellular] <-> H+ [cytoplasm] + L-Tyrosine [cytoplasm]

87. Glycine transporter (GLYt6)
   L-Glycine [extracellular] + H+ [extracellular] <-> Glycine [cytoplasm] + H+ [cytoplasm]

88. Histidine transporter (HISt6)
   H+ [extracellular] + L-Histidine [extracellular] <-> H+ [cytoplasm] + L-Histidine [cytoplasm]

89. succinate transporter inout via proton symport (SUCCt6)
   H+ [extracellular] + Succinate [extracellular] <-> H+ [cytoplasm] + Succinate [cytoplasm]

90. Riboflavin transporter (RIBFLVt2)
   H+ [extracellular] + Riboflavin [extracellular] -> H+ [cytoplasm] + Riboflavin [cytoplasm]
   Genes: LEUM_RS06325

91. Maltose transporter (MALTt2)
   H+ [extracellular] + Maltose [extracellular] -> H+ [cytoplasm] + Maltose [cytoplasm]
   Genes: LEUM_RS04350

92. 2-methylbutanol transporter (2MBOLt)
   2-methylbutanol [cytoplasm] <-> 2-methyl butanol [extracellular]

93. Maltose transporter (DIACTt)
   Diacetyl [cytoplasm] <-> Diacetyl [extracellular]

94. Exopolysaccharide export (DEXTt)
   Dextran [cytoplasm] -> Dextran [extracellular]
   Genes: LEUM_RS03105 or LEUM_RS04410 or LEUM_RS06870 or LEUM_RS06960

95. L-isoleucine transport via ABC system (ILEabc)
   ATP [cytoplasm] + H2O [cytoplasm] + L-Isoleucine [extracellular] -> ADP [cytoplasm] + H+ [cytoplasm] + L-Isoleucine [cytoplasm] + Phosphate [cytoplasm]
   Genes: LEUM_RS02360 and LEUM_RS02355 and LEUM_RS02350 and LEUM_RS02345 and LEUM_RS02340

96. lactose transport in/out via proton symport (LCTSt6)
   H+ [extracellular] + Lactose [extracellular] <-> H+ [cytoplasm] + Lactose [cytoplasm]
   Genes: LEUM_RS05195 or LEUM_RS04285

97. L-leucine transport via ABC system (LEUabc)
   ATP [cytoplasm] + H2O [cytoplasm] + L-Leucine [extracellular] -> ADP [cytoplasm] + H+ [cytoplasm] + L-Leucine [cytoplasm] + Phosphate [cytoplasm]
   Genes: LEUM_RS02360 and LEUM_RS02355 and LEUM_RS02350 and LEUM_RS02345 and LEUM_RS02340

98. Malate/Lactate exchange (MALLACap), EC 4.1.1.101
   L-Lactate [cytoplasm] + L-Malate [extracellular] -> L-Lactate [extracellular] + L-Malate [cytoplasm]
   Genes: LEUM_RS10090

99. malate symporter (MALt6)
   H+ [extracellular] + L-Malate [extracellular] -> H+ [cytoplasm] + L-Malate [cytoplasm]
   Genes: LEUM_RS10090

100. melibiose transport in via symport (MELIBt2)
   H+ [extracellular] + Melibiose [extracellular] -> H+ [cytoplasm] + Melibiose [cytoplasm]
   Genes: LEUM_RS04285

101. thymidine transport via proton symport (THMDt2)
   H+ [extracellular] + Thymidine [extracellular] -> H+ [cytoplasm] + Thymidine [cytoplasm]

102. L-valine transport via ABC system (VALabc)
   ATP [cytoplasm] + H2O [cytoplasm] + L-Valine [extracellular] -> ADP [cytoplasm] + H+ [cytoplasm] + Phosphate [cytoplasm] + L-Valine [cytoplasm]
   Genes: LEUM_RS02360 and LEUM_RS02355 and LEUM_RS02350 and LEUM_RS02345 and LEUM_RS02340

103. Acetoin ABC transporter (ACTNabc)
   actn-R [extracellular] + ATP [cytoplasm] + H2O [cytoplasm] -> (R)-Acetoin [cytoplasm] + ADP [cytoplasm] + H+ [cytoplasm] + Phosphate [cytoplasm]
   Genes: LEUM_RS00260

104. Dihydroxyacetone transport via facilitated diffusion (DHAt)
   Dihydroxyacetone [extracellular] <-> Dihydroxyacetone [cytoplasm]
   Genes: larD [LEUM_RS06795]

105. 2-Aminoethyl phosphonate (AEP) transport via ABC system (AEPabc)
   2 Aminoethyl phosphonate [extracellular] + ATP [cytoplasm] + H2O [cytoplasm] -> (2-Aminoethyl)phosphonate [cytoplasm] + ADP [cytoplasm] + H+ [cytoplasm] + Phosphate [cytoplasm]
   Genes: LEUM_RS00570

106. manganese transport in via proton symport (MNt6)
   H+ [extracellular] + Manganese ion [extracellular] -> H+ [cytoplasm] + Manganese ion [cytoplasm]
   Genes: LEUM_RS01640

107. ribose transport in via proton symporter (RIBt2)
   H+ [extracellular] + D-Ribose [extracellular] -> H+ [cytoplasm] + D-Ribose [cytoplasm]
   Genes: LEUM_RS02300

108. Propionate transport, diffusion (PPAtr)
   Propionate (n-C3:0) [cytoplasm] <-> Propionate (n-C3:0) [extracellular]

109. H2O2 diffusion, extracellular (H2O2t)
   Hydrogen peroxide [extracellular] <-> Hydrogen peroxide [cytoplasm]

110. Stachyose transport (STYSEt2)
   H+ [extracellular] + Stachyose [extracellular] -> H+ [cytoplasm] + Stachyose [cytoplasm]
   Genes: LEUM_RS06415

111. Galactosylglycerol transport (GGLt2)
   Galactosylglycerol [extracellular] + H+ [extracellular] -> 3-beta-D-Galactosyl-sn-glycerol [cytoplasm] + H+ [cytoplasm]
   Genes: LEUM_RS06415

112. Galactosylinositol transport (1DGALIt2)
   1 alpha D Galactosyl myo inositol [extracellular] + H+ [extracellular] -> alpha-D-Galactosyl-(1->3)-1D-myo-inositol [cytoplasm] + H+ [cytoplasm]
   Genes: LEUM_RS06415

113. Epimelibiose transport (EPMt2)
   Epimelibiose [extracellular] + H+ [extracellular] -> Epimelibiose [cytoplasm] + H+ [cytoplasm]
   Genes: LEUM_RS06415

114. pyridoxin transport via proton symport (PDXt2)
   H+ [extracellular] + Pyridoxine [extracellular] -> H+ [cytoplasm] + Pyridoxine [cytoplasm]

115. (R,R)-butanediol transport in/out via diffusion reversible (BTDt1-RR)
   (R,R)-2,3-Butanediol [extracellular] -> (R,R)-2,3-Butanediol [cytoplasm]

116. adenine transport via proton symport (ADEt2)
   Adenine [extracellular] + H+ [extracellular] -> Adenine [cytoplasm] + H+ [cytoplasm]

117. hydrogen sulfide diffusion (H2St)
   Hydrogen_sulfide [extracellular] -> Hydrogen sulfide [cytoplasm]

118. Starch transport via proton symport (STRCHt2)
   H+ [extracellular] + strch [extracellular] -> H+ [cytoplasm] + starch [cytoplasm]

119. Kestose transport via PTS system (KESTOpts), EC 2.7.1.69
   Kestose (2 fru, 1 glc inulin-type fructo-oligosaccharide) [extracellular] + Phosphoenolpyruvate [cytoplasm] -> Kestose 6 phosphate [cytoplasm] + Pyruvate [cytoplasm]
   Genes: (LEUM_RS08680 and ptsP [LEUM_RS08675]) or (COBRAProtein542 [LLNZ_RS07200] and LEUM_RS08680 and ptsP [LEUM_RS08675])

120. 2 hydroxy 3 methylbutanoate transport (2H3MBt)
   2 hydroxy 3 methyl butanoate [cytoplasm] + H+ [cytoplasm] -> 2 hydroxy 3 methyl butanoate [extracellular] + H+ [extracellular]

121. 2 hydroxy 3 methylpentanoate transport (2H3MPt)
   2 hydroxy 3 methyl pentanoate [cytoplasm] + H+ [cytoplasm] -> 2 hydroxy 3 methyl pentanoate [extracellular] + H+ [extracellular]

122. L 2 hydroxycaproate transport (2HXICT6)
   L 2 hydroxyisocaproate [cytoplasm] + H+ [cytoplasm] -> L 2 hydroxyisocaproate [extracellular] + H+ [extracellular]

123. methanethiol diffusion (CH4St)
   Methanethiol [cytoplasm] <-> Methanethiol [extracellular]

124. Glycoaldehydye reversible transport (GCALDt)
   Glycolaldehyde [cytoplasm] <-> Glycolaldehyde [extracellular]

125. 3-methylbutanol transport (3MBOLt)
   3-methylbutanol [cytoplasm] <-> 3-methylbutanol [extracellular]

126. 2-methylbutanoic acid transport (H-symport) (2MBAt6)
   2-methyl butanoic acid [cytoplasm] + H+ [cytoplasm] -> 2 methyl butanoic acid [extracellular] + H+ [extracellular]

127. 2-methylpropanoic acid transport (H-symport) (2MPAt6)
   2-methylpropanoic acid [cytoplasm] + H+ [cytoplasm] -> 2 methylpropanoic acid [extracellular] + H+ [extracellular]

128. 3-methylbutanoic acid transport (H-symport) (3MBAt6)
   3-methylbutanoic acid [cytoplasm] + H+ [cytoplasm] -> 3 methylbutanoic acid [extracellular] + H+ [extracellular]

129. Isobutanol transport (H-symport) (IBUTt6)
   H+ [cytoplasm] + Isobutyl alcohol [cytoplasm] -> H+ [extracellular] + Isobutyrate [extracellular]

130. Raffinose transport in via symport (RAFFINt2)
   H+ [extracellular] + Raffinose [extracellular] -> H+ [cytoplasm] + Raffinose [cytoplasm]

131. Mannotriose transport in via symport (MANNTRIt2)
   H+ [extracellular] + Mannotriose (beta-1,4) [extracellular] -> H+ [cytoplasm] + Mannotriose (beta-1,4) [cytoplasm]

132. Mg cation transporter (MGt)
   Magnesium [extracellular] -> Magnesium [cytoplasm]
   Genes: LEUM_RS03425 or LEUM_RS03995 or LEUM_RS09175 or LEUM_RS10030

133. Magnesium transport (MGt2)
   Magnesium [cytoplasm] <-> Magnesium [extracellular]
   Genes: LEUM_RS10030

134. Na+/xyloside symporter related transporter (XYLSDt4)
   Sodium ion [extracellular] + beta-D-Xyloside [extracellular] -> Sodium ion [cytoplasm] + beta-D-Xyloside [cytoplasm]
   Genes: LEUM_RS06080 or LEUM_RS06415

135. sulfate transport in/out via sodium symport (SO4t4)
   Sodium ion [extracellular] + Sulfate [extracellular] <-> Sodium ion [cytoplasm] + Sulfate [cytoplasm]

136. Sodium/proton antiporter (NAt3)
   H+ [extracellular] + Sodium ion [cytoplasm] -> H+ [cytoplasm] + Sodium ion [extracellular]
   Genes: LEUM_RS09765 or LEUM_RS07680

137. Na+/Citrate symporter (CITt4)
   Citrate [extracellular] + Sodium ion [extracellular] -> Citrate [cytoplasm] + Sodium ion [cytoplasm]
   Genes: LEUM_RS04910

138. Na+/malate symporter (MALt4)
   L-Malate [extracellular] + Sodium ion [extracellular] -> L-Malate [cytoplasm] + Sodium ion [cytoplasm]
   Genes: LEUM_RS04910 or LEUM_RS10090

139. Galactose sodium symporter (GALt4)
   D-Galactose [extracellular] + Sodium ion [extracellular] -> D-Galactose [cytoplasm] + Sodium ion [cytoplasm]
   Genes: LEUM_RS06415

140. lactose sodium symporter (LCTSt4)
   Lactose [extracellular] + Sodium ion [extracellular] -> Lactose [cytoplasm] + Sodium ion [cytoplasm]
   Genes: LEUM_RS06415 or LEUM_RS05195

141. ABC transporter of L-proline (PROabc)
   ATP [cytoplasm] + H2O [cytoplasm] + L-Proline [extracellular] -> ADP [cytoplasm] + H+ [cytoplasm] + Phosphate [cytoplasm] + L-Proline [cytoplasm]
   Genes: LEUM_RS01730 and LEUM_RS01735

142. L proline transport out via proton antiport (PROt6)
   H+ [extracellular] + L-Proline [cytoplasm] <-> H+ [cytoplasm] + L-Proline [extracellular]

143. Threonine efflux protein (THRt)
   L-Threonine [cytoplasm] -> L-threonine [extracellular]
   Genes: LEUM_RS04730

144. Threonine transporter (THRt6)
   H+ [extracellular] + L-threonine [extracellular] <-> H+ [cytoplasm] + L-Threonine [cytoplasm]

Genes: LEUM_RS06215, LEUM_RS06220, LEUM_RS08620, LEUM_RS09720, LEUM_RS06205, LEUM_RS06210, ptsP, LEUM_RS03230, LEUM_RS06030, LEUM_RS03070, COBRAProtein501, LEUM_RS04970, LEUM_RS04975, feoB, LEUM_RS06415, LEUM_RS01730, LEUM_RS01735, larD, COBRAProtein524, LEUM_RS02015, LEUM_RS02080, LEUM_RS02085, COBRAProtein530, LEUM_RS02100, LEUM_RS03780, pstB, pstA, pstC, COBRAProtein537, COBRAProtein538, LEUM_RS08680, COBRAProtein542, LEUM_RS07875, COBRAProtein551, COBRAProtein552, LEUM_RS07880, LEUM_RS04645, LEUM_RS04640, LEUM_RS03925, LEUM_RS03920, LEUM_RS04705, LEUM_RS04025, LEUM_RS02115, LEUM_RS00245, LEUM_RS03425, LEUM_RS03995, LEUM_RS09175, LEUM_RS10030, LEUM_RS09610, LEUM_RS09605, LEUM_RS07560, LEUM_RS07555, LEUM_RS07550, LEUM_RS04455, LEUM_RS03735, LEUM_RS03730, LEUM_RS01095, LEUM_RS01090, LEUM_RS01085, LEUM_RS01635, LEUM_RS09845, LEUM_RS09390, LEUM_RS09545, LEUM_RS08610, LEUM_RS08615, LEUM_RS02480, LEUM_RS04525, LEUM_RS04580, LEUM_RS04535, LEUM_RS04590, celB, LEUM_RS04585, LEUM_RS08860, LEUM_RS04390, COBRAProtein591, LEUM_RS00920, LEUM_RS00925, LEUM_RS02865, LEUM_RS02875, LEUM_RS05615, LEUM_RS05620, LEUM_RS05625, LEUM_RS00605, LEUM_RS04160, LEUM_RS04230, LEUM_RS00390, LEUM_RS00395, LEUM_RS03895, LEUM_RS00240, LEUM_RS00910, LEUM_RS07820, LEUM_RS09135, LEUM_RS04550, LEUM_RS03630, LEUM_RS02475, LEUM_RS02300, LEUM_RS02445, LEUM_RS02705, LEUM_RS04500, LEUM_RS06380, LEUM_RS06080, LEUM_RS09710, pnuC, mscL, LEUM_RS06275, LEUM_RS04910, LEUM_RS10090, LEUM_RS09765, LEUM_RS07680, LEUM_RS09010, LEUM_RS06790, LEUM_RS05195, LEUM_RS09410, LEUM_RS09415, LEUM_RS09420, LEUM_RS09425, LEUM_RS02140, LEUM_RS02135, LEUM_RS02145, LEUM_RS03195, LEUM_RS00560, LEUM_RS00565, LEUM_RS00570, LEUM_RS00575, LEUM_RS02815, LEUM_RS02820, LEUM_RS02825, LEUM_RS02095, LEUM_RS04730, LEUM_RS01460, LEUM_RS02520, LEUM_RS06325, LEUM_RS04350, LEUM_RS03105, LEUM_RS04410, LEUM_RS06870, LEUM_RS06960, LEUM_RS02360, LEUM_RS02355, LEUM_RS02350, LEUM_RS02345, LEUM_RS02340, LEUM_RS04285, LEUM_RS00260, LEUM_RS01640